Membrane Lipid Metabolism in an organism or community that the file does not name
Subsystem of iEcE24377_1341 (pascalaldo/bigg_models_data), a genome-scale metabolic model of an organism or community that the file does not name. It holds 52 reactions and 14 genes.

reaction | equation | compartment | EC | gene rule | PMID
acyl-CoA dehydrogenase (butanoyl-CoA) | FAD + Butanoyl-CoA ⇌ Crotonoyl-CoA + FADH2 | cytosol | 1.3.3.6, 1.3.8.1, 1.3.8.7 | EcE24377A_0253 | -
3-hydroxyacyl-CoA dehydratase (3-hydroxybutanoyl-CoA) | (S)-3-Hydroxybutanoyl-CoA ⇌ Crotonoyl-CoA + H2O | cytosol | 4.2.1.150, 4.2.1.17, 4.2.1.55 | EcE24377A_4365 or EcE24377A_2637 | -
acyl-CoA dehydrogenase (hexanoyl-CoA) | FAD + Hexanoyl-CoA (n-C6:0CoA) ⇌ trans-Hex-2-enoyl-CoA + FADH2 | cytosol | 1.3.99.3 | EcE24377A_0253 | -
3-hydroxyacyl-CoA dehydratase (3-hydroxyhexanoyl-CoA) | (S)-3-Hydroxyhexanoyl-CoA ⇌ trans-Hex-2-enoyl-CoA + H2O | cytosol | 4.2.1.17, 4.2.1.74 | EcE24377A_4365 or EcE24377A_2637 | -
acyl-CoA dehydrogenase (octanoyl-CoA) | FAD + Octanoyl-CoA (n-C8:0CoA) ⇌ trans-Oct-2-enoyl-CoA + FADH2 | cytosol | 1.3.3.6, 1.3.8.7, 1.3.8.8 | EcE24377A_0253 | -
3-hydroxyacyl-CoA dehydratase (3-hydroxyoctanoyl-CoA) | (S)-3-Hydroxyoctanoyl-CoA ⇌ H2O + trans-Oct-2-enoyl-CoA | cytosol | 4.2.1.17, 4.2.1.74 | EcE24377A_4365 or EcE24377A_2637 | -
acyl-CoA dehydrogenase (decanoyl-CoA) | FAD + Decanoyl-CoA (n-C10:0CoA) ⇌ trans-Dec-2-enoyl-CoA + FADH2 | cytosol | 1.3.99.3 | EcE24377A_0253 | -
3-hydroxyacyl-CoA dehydratase (3-hydroxydecanoyl-CoA) | (S)-3-Hydroxydecanoyl-CoA ⇌ H2O + trans-Dec-2-enoyl-CoA | cytosol | 4.2.1.17, 4.2.1.74 | EcE24377A_4365 or EcE24377A_2637 | -
acyl-CoA dehydrogenase (dodecanoyl-CoA) | FAD + Dodecanoyl-CoA (n-C12:0CoA) ⇌ trans-Dodec-2-enoyl-CoA + FADH2 | cytosol | 1.3.3.6, 1.3.8.7, 1.3.8.8 | EcE24377A_0253 | -
3-hydroxyacyl-CoA dehydratase (3-hydroxydodecanoyl-CoA) | (S)-3-Hydroxydodecanoyl-CoA ⇌ trans-Dodec-2-enoyl-CoA + H2O | cytosol | 4.2.1.17, 4.2.1.74 | EcE24377A_4365 or EcE24377A_2637 | -
acyl-CoA dehydrogenase (tetradecanoyl-CoA) | FAD + Tetradecanoyl-CoA (n-C14:0CoA) ⇌ FADH2 + trans-Tetradec-2-enoyl-CoA | cytosol | 1.3.3.6, 1.3.8.7, 1.3.8.8 | EcE24377A_0253 | -
3-cis-2-trans-enoyl-CoA isomerase | Tetradecenoyl-CoA (n-C14:1CoA) ⇌ trans-Tetradec-2-enoyl-CoA | cytosol | 5.3.3.8 | EcE24377A_4365 | -
3-hydroxyacyl-CoA dehydratase (3-hydroxytetradecanoyl-CoA) | (S)-3-Hydroxytetradecanoyl-CoA ⇌ trans-Tetradec-2-enoyl-CoA + H2O | cytosol | 4.2.1.17, 4.2.1.74 | EcE24377A_4365 or EcE24377A_2637 | -
acyl-CoA dehydrogenase (octadecanoyl-CoA) | FAD + Stearoyl-CoA (n-C18:0CoA) ⇌ trans-Octadec-2-enoyl-CoA + FADH2 | cytosol | - | EcE24377A_0253 | -
3-cis-2-trans-enoyl-CoA isomerase | Octadecenoyl-CoA (n-C18:1CoA) ⇌ trans-Octadec-2-enoyl-CoA | cytosol | 5.3.3.8 | EcE24377A_4365 | -
3-hydroxyacyl-CoA dehydratase (3-hydroxyoctadecanoyl-CoA) | (S)-3-Hydroxyoctadecanoyl-CoA ⇌ trans-Octadec-2-enoyl-CoA + H2O | cytosol | 4.2.1.134, 4.2.1.17 | EcE24377A_4365 or EcE24377A_2637 | -
3-cis-2-trans-enoyl-CoA isomerase | Hexadecenoyl-CoA (n-C16:1CoA) ⇌ trans-Hexadec-2-enoyl-CoA | cytosol | 5.3.3.8 | EcE24377A_4365 | -
acyl-CoA dehydrogenase (hexadecanoyl-CoA) | FAD + Palmitoyl-CoA (n-C16:0CoA) ⇌ trans-Hexadec-2-enoyl-CoA + FADH2 | cytosol | 1.3.3.6, 1.3.8.7, 1.3.8.8 | EcE24377A_0253 | -
3-hydroxyacyl-CoA dehydratase (3-hydroxyhexadecanoyl-CoA) | (S)-3-Hydroxyhexadecanoyl-CoA ⇌ H2O + trans-Hexadec-2-enoyl-CoA | cytosol | 4.2.1.17, 4.2.1.74 | EcE24377A_4365 or EcE24377A_2637 | -
Octadecenoyl coa cis trans isomerization | Octadecenoyl-CoA (n-C18:1CoA) → trans-Octadec-2-enoyl-CoA | cytosol | - | EcE24377A_4365 | -
hexadecenoyl coa cis trans isomerization | Hexadecenoyl-CoA (n-C16:1CoA) → trans-Hexadec-2-enoyl-CoA | cytosol | - | EcE24377A_4365 | -
tetradecenoyl coa cis trans isomerization | Tetradecenoyl-CoA (n-C14:1CoA) → trans-Tetradec-2-enoyl-CoA | cytosol | - | EcE24377A_4365 | -
acetyl-CoA C-acetyltransferase | 2 Acetyl-CoA ⇌ CoA + Acetoacetyl-CoA | cytosol | 2.3.1.9 | EcE24377A_2638 or EcE24377A_4364 | -
3-hydroxyacyl-CoA dehydrogenase (acetoacetyl-CoA) | Acetoacetyl-CoA + H+ + NADH ⇌ NAD+ + (S)-3-Hydroxybutanoyl-CoA | cytosol | 1.1.1.35 | EcE24377A_4365 or EcE24377A_2637 | -
3 hydroxyacyl CoA dehydrogenase acetoacetyl CoA | NAD+ + (S)-3-Hydroxybutanoyl-CoA → Acetoacetyl-CoA + H+ + NADH | cytosol | 1.1.1.35 | EcE24377A_4365 or EcE24377A_2637 | -
acetyl-CoA C-acyltransferase (butanoyl-CoA) (r) | Acetyl-CoA + Butanoyl-CoA ⇌ CoA + 3-Oxohexanoyl-CoA | cytosol | 2.3.1.16, 2.3.1.9 | EcE24377A_2638 or EcE24377A_4364 | -
3-hydroxyacyl-CoA dehydrogenase (3-oxohexanoyl-CoA) | 3-Oxohexanoyl-CoA + H+ + NADH ⇌ (S)-3-Hydroxyhexanoyl-CoA + NAD+ | cytosol | 1.1.1.211, 1.1.1.35 | EcE24377A_4365 or EcE24377A_2637 | -
3 hydroxyacyl CoA dehydrogenase 3 oxohexanoyl CoA | (S)-3-Hydroxyhexanoyl-CoA + NAD+ → 3-Oxohexanoyl-CoA + H+ + NADH | cytosol | 1.1.1.211, 1.1.1.35 | EcE24377A_4365 or EcE24377A_2637 | -
acetyl-CoA C-acyltransferase (hexanoyl-CoA) (r) | Acetyl-CoA + Hexanoyl-CoA (n-C6:0CoA) ⇌ CoA + 3-Oxooctanoyl-CoA | cytosol | 2.3.1.9 | EcE24377A_2638 or EcE24377A_4364 | -
3-hydroxyacyl-CoA dehydrogenase (3-oxooctanoyl-CoA) | 3-Oxooctanoyl-CoA + H+ + NADH ⇌ NAD+ + (S)-3-Hydroxyoctanoyl-CoA | cytosol | 1.1.1.211, 1.1.1.35 | EcE24377A_4365 or EcE24377A_2637 | -
3 hydroxyacyl CoA dehydrogenase 3 oxooctanoyl CoA | NAD+ + (S)-3-Hydroxyoctanoyl-CoA → 3-Oxooctanoyl-CoA + H+ + NADH | cytosol | 1.1.1.211, 1.1.1.35 | EcE24377A_2637 or EcE24377A_4365 | -
acetyl-CoA C-acyltransferase (octanoyl-CoA) (r) | Acetyl-CoA + Octanoyl-CoA (n-C8:0CoA) ⇌ CoA + 3-Oxodecanoyl-CoA | cytosol | 2.3.1.16, 2.3.1.9 | EcE24377A_2638 or EcE24377A_4364 | -
3-hydroxyacyl-CoA dehydrogenase (3-oxodecanoyl-CoA) | H+ + 3-Oxodecanoyl-CoA + NADH ⇌ NAD+ + (S)-3-Hydroxydecanoyl-CoA | cytosol | 1.1.1.211, 1.1.1.35 | EcE24377A_4365 or EcE24377A_2637 | -
3 hydroxyacyl CoA dehydrogenase 3 oxodecanoyl CoA | NAD+ + (S)-3-Hydroxydecanoyl-CoA → H+ + NADH + 3-Oxodecanoyl-CoA | cytosol | 1.1.1.211, 1.1.1.35 | EcE24377A_4365 or EcE24377A_2637 | -
acetyl-CoA C-acyltransferase (decanoyl-CoA) (r) | Acetyl-CoA + Decanoyl-CoA (n-C10:0CoA) ⇌ CoA + 3-Oxododecanoyl-CoA | cytosol | 2.3.1.9 | EcE24377A_2638 or EcE24377A_4364 | -
3-hydroxyacyl-CoA dehydrogenase (3-oxododecanoyl-CoA) | H+ + 3-Oxododecanoyl-CoA + NADH ⇌ NAD+ + (S)-3-Hydroxydodecanoyl-CoA | cytosol | 1.1.1.211, 1.1.1.35 | EcE24377A_4365 or EcE24377A_2637 | -
3 hydroxyacyl CoA dehydrogenase 3 oxododecanoyl CoA | NAD+ + (S)-3-Hydroxydodecanoyl-CoA → 3-Oxododecanoyl-CoA + H+ + NADH | cytosol | 1.1.1.211, 1.1.1.35 | EcE24377A_4365 or EcE24377A_2637 | -
acetyl-CoA C-acyltransferase (dodecanoyl-CoA) (r) | Dodecanoyl-CoA (n-C12:0CoA) + Acetyl-CoA ⇌ CoA + 3-Oxotetradecanoyl-CoA | cytosol | 2.3.1.16, 2.3.1.9 | EcE24377A_2638 or EcE24377A_4364 | -
3-hydroxyacyl-CoA dehydrogenase (3-oxotetradecanoyl-CoA) | 3-Oxotetradecanoyl-CoA + H+ + NADH ⇌ (S)-3-Hydroxytetradecanoyl-CoA + NAD+ | cytosol | 1.1.1.211, 1.1.1.35 | EcE24377A_4365 or EcE24377A_2637 | -
3 hydroxyacyl CoA dehydrogenase 3 oxotetradecanoyl CoA | (S)-3-Hydroxytetradecanoyl-CoA + NAD+ → H+ + 3-Oxotetradecanoyl-CoA + NADH | cytosol | 1.1.1.211, 1.1.1.35 | EcE24377A_4365 or EcE24377A_2637 | -
acetyl-CoA C-acyltransferase (tetradecanoyl-CoA) (r) | Tetradecanoyl-CoA (n-C14:0CoA) + Acetyl-CoA ⇌ 3-Oxohexadecanoyl-CoA + CoA | cytosol | 2.3.1.155, 2.3.1.16, 2.3.1.9 | EcE24377A_2638 or EcE24377A_4364 | -
3-hydroxyacyl-CoA dehydrogenase (3-oxohexadecanoyl-CoA) | H+ + NADH + 3-Oxohexadecanoyl-CoA ⇌ (S)-3-Hydroxyhexadecanoyl-CoA + NAD+ | cytosol | 1.1.1.211, 1.1.1.35 | EcE24377A_4365 or EcE24377A_2637 | -
3 hydroxyacyl CoA dehydrogenase 3 oxohexadecanoyl CoA | (S)-3-Hydroxyhexadecanoyl-CoA + NAD+ → H+ + 3-Oxohexadecanoyl-CoA + NADH | cytosol | 1.1.1.211, 1.1.1.35 | EcE24377A_4365 or EcE24377A_2637 | -
acetyl-CoA acyltransferase (hexadecanoyl-CoA), (r) | CoA + 3-Oxooctadecanoyl-CoA ⇌ Acetyl-CoA + Palmitoyl-CoA (n-C16:0CoA) | cytosol | - | EcE24377A_2638 or EcE24377A_4364 | -
acetyl-CoA carboxylase | ATP + Bicarbonate + Acetyl-CoA → ADP + H+ + Malonyl-CoA + Phosphate | cytosol | 6.4.1.2 | EcE24377A_0189 and EcE24377A_2610 and EcE24377A_3739 and EcE24377A_3740 | -
Malonyl-CoA-ACP transacylase | Malonyl-CoA + acyl carrier protein ⇌ CoA + Malonyl-[acyl-carrier protein] | cytosol | 2.3.1.-, 2.3.1.0, 2.3.1.39 | EcE24377A_1215 and EcE24377A_1213 | -
beta-ketoacyl-ACP synthase | Acetyl-ACP + H+ + Malonyl-[acyl-carrier protein] → acyl carrier protein + Acetoacetyl-ACP + CO2 | cytosol | 2.3.1.-, 2.3.1.179, 2.3.1.180 | EcE24377A_2618 or EcE24377A_1216 | -
Acetyl-CoA ACP transacylase | Acetyl-CoA + acyl carrier protein ⇌ CoA + Acetyl-ACP | cytosol | 2.3.1.-, 2.3.1.179, 2.3.1.180 | EcE24377A_1215 and EcE24377A_1212 | -
beta-ketoacyl-ACP synthase (2) | Malonyl-[acyl-carrier protein] + Acetyl-CoA + H+ → CoA + Acetoacetyl-ACP + CO2 | cytosol | 2.3.1.180 | EcE24377A_1212 | -
Malonyl-ACP decarboxylase | Malonyl-[acyl-carrier protein] + H+ → Acetyl-ACP + CO2 | cytosol | 2.3.1, 4.1.1.87 | EcE24377A_2618 | -
3-hydroxyacyl-CoA dehydrogenase (3-oxooctadecanoyl-CoA), peroxisomal | 3-Oxooctadecanoyl-CoA + H+ + NADH ⇌ NAD+ + (S)-3-Hydroxyoctadecanoyl-CoA | cytosol | 1.1.1.35 | EcE24377A_4365 or EcE24377A_2637 | -
3 hydroxyacyl CoA dehydrogenase 3 oxooctadecanoyl CoA | NAD+ + (S)-3-Hydroxyoctadecanoyl-CoA → 3-Oxooctadecanoyl-CoA + H+ + NADH | cytosol | 1.1.1.35 | EcE24377A_4365 or EcE24377A_2637 | -